Pathway: Nitrotoluene degradation - Hydrogenophaga sp. ANAO-22
KEGG pathway hyda00633
Organism: Hydrogenophaga sp. ANAO-22 (Prokaryotes > Bacteria > Betaproteobacteria > Hydrogenophaga)
The steps and any description are KEGG's general ones. This genome's genes are matched to them by orthology.
Class: Metabolism > Xenobiotics biodegradation and metabolism

## Reactions
* Trinitrotoluene => 4-Hydroxylamino-2,6-dinitrotoluene. Trinitrotoluene + 2 NADPH + 2 H+ <=> 4-Hydroxylamino-2,6-dinitrotoluene + 2 NADP+ + H2O (R08014, EC 1.-.-.-). Catalysed by N-ethylmaleimide reductase: ABSY19_01110, ABSY19_14125.
* Trinitrotoluene => 4-Hydroxylamino-2,6-dinitrotoluene. Trinitrotoluene + 2 NADH + 2 H+ <=> 4-Hydroxylamino-2,6-dinitrotoluene + 2 NAD+ + H2O (R08017, EC 1.-.-.-). Catalysed by N-ethylmaleimide reductase: ABSY19_01110, ABSY19_14125.
* Trinitrotoluene => 2-Hydroxylamino-4,6-dinitrotoluene. Trinitrotoluene + 2 NADH + 2 H+ <=> 2-Hydroxylamino-4,6-dinitrotoluene + 2 NAD+ + H2O (R08042, EC 1.-.-.-). Catalysed by N-ethylmaleimide reductase: ABSY19_01110, ABSY19_14125.
